One subsystem of AGORA2 Escherichia coli p0305293 9, a genome-scale metabolic model of Escherichia coli p0305293 9, version 2.01: 12 reactions and 7 genes.

- cytosine + H2O + H+ => Ammonium + uracil in the cytosol. Cytosine Deaminase (EC 3.5.4.1), encoded by ECP03052939_RS01680.
- phosphate + Uridine <=> alpha-D-Ribose 1-phosphate + uracil in the cytosol. Pyrimidine-Nucleoside Phosphorylase (Uracil) (EC 2.4.2.2, 2.4.2.3), encoded by ECP03052939_RS20265.
- dUTP + H2O => dUMP + H+ + Diphosphate in the cytosol. DUTP Diphosphatase (EC 3.6.1.-, 3.6.1.23, 3.6.1.9), encoded by ECP03052939_RS19215.
- dUMP + H2O => Deoxyuridine + phosphate in the cytosol. 5-Nucleotidase (dUMP) (EC 3.1.3.5, 3.1.3.89), encoded by ECP03052939_RS02390 or ECP03052939_RS14395.
- 5-Methylcytosine + H2O + H+ => Ammonium + Thymine in the cytosol. 5-Methylcytosine aminohydrolase (EC 3.5.4.1), encoded by ECP03052939_RS01680.
- phosphate + Thymidine <=> 2-Deoxy-D-ribose 1-phosphate + Thymine in the cytosol. Thymidine Phosphorylase (EC 2.4.2.2, 2.4.2.4), encoded by ECP03052939_RS23260.
- H2O + UMP => phosphate + Uridine in the cytosol. 5-Nucleotidase (UMP) (EC 3.1.3.5), encoded by ECP03052939_RS02390.
- dCMP + H2O => Deoxycytidine + phosphate in the cytosol. 5-Nucleotidase (dCMP) (EC 3.1.3.5, 3.1.3.89), encoded by ECP03052939_RS02390.
- Deoxycytidine + H2O + H+ => Deoxyuridine + Ammonium in the cytosol. Deoxycytidine Deaminase (EC 3.5.4.5), encoded by ECP03052939_RS11565.
- CMP + H2O => Cytidine + phosphate in the cytosol. 5-Nucleotidase (CMP) (EC 3.1.3.5, 3.1.3.91), encoded by ECP03052939_RS02390.
- Cytidine + H2O + H+ => Ammonium + Uridine in the cytosol. Cytidine Deaminase (EC 3.5.4.5), encoded by ECP03052939_RS11565.
- dTMP + H2O => phosphate + Thymidine in the cytosol. 5-Nucleotidase (dTMP) (EC 3.1.3.35, 3.1.3.5, 3.1.3.89), encoded by ECP03052939_RS02390.

Subsystem: Pyrimidine catabolism